KBase model GCF_000058485.1: Pyruvate metabolism
Organism: Frankia alni ACN14a
6 reactions and 7 genes.
The model file names no subsystems; reactions are grouped by the subsystem or pathway that their identifiers have in BiGG, VMH, KEGG or MetaCyc, so a group may be only a fragment of its pathway.

- Phosphate + Oxaloacetate + H+ <=> H2O + CO2 + Phosphoenolpyruvate in the cytosol. phosphate:oxaloacetate carboxy-lyase (adding phosphate;phosphoenolpyruvate-forming) (EC 4.1.1.31), encoded by FRAAL_RS02565.
- 2 Cytochrome c3+ + L-Lactate <=> Pyruvate + 2 H+ + 2 Cytochrome c2+ in the cytosol. (S)-Lactate:ferricytochrome-c 2-oxidoreductase (EC 1.1.2.3), encoded by FRAAL_RS17965.
- H2O + Acetylphosphate => Phosphate + Acetate + H+ in the cytosol. Acetyl phosphate phosphohydrolase (EC 3.6.1.7), encoded by FRAAL_RS25275.
- H2O + Acetyl-CoA + Glyoxalate => CoA + H+ + L-Malate in the cytosol. acetyl-CoA:glyoxylate C-acetyltransferase (thioester-hydrolysing, carboxymethyl-forming) (EC 2.3.3.9, 4.1.3.2), encoded by FRAAL_RS10325 or FRAAL_RS23875.
- NAD + L-Malate => NADH + CO2 + Pyruvate in the cytosol. (S)-malate:NAD+ oxidoreductase (decarboxylating) (EC 1.1.1.38, 1.1.1.39), encoded by FRAAL_RS26075.
- NADP + L-Malate => NADPH + CO2 + Pyruvate in the cytosol. (S)-Malate:NADP+ oxidoreductase(oxaloacetate-decarboxylating) (EC 1.1.1.40), encoded by FRAAL_RS03890.

Genes: FRAAL_RS02565, FRAAL_RS17965, FRAAL_RS26075, FRAAL_RS25275, FRAAL_RS03890, FRAAL_RS10325, FRAAL_RS23875